One subsystem of Escherichia_albertii_Metacyc (JunGeng/Microbiota-D3), a genome-scale metabolic model of Escherichia albertii: 3 reactions and 3 genes.

1. L-aspartate oxidase, EC 1.4.3.16
   L-aspartate + oxygen => hydrogen peroxide + 2-iminosuccinate + H+  (system)
   Genes: WP_113623187.1

2. quinolinate synthase, EC 2.5.1.72
   glycerone phosphate + 2-iminosuccinate => phosphate + quinolinate + 2 H2O  (system)
   Genes: WP_044714803.1

3. quinolinate phosphoribosyl transferase (decarboxylating);quinolinate phosphoribosyltransferase (decarboxylating);nicotinate-nucleotide pyrophosphorylase, EC 2.4.2.19
   2 H+ + 5-phospho-alpha-D-ribose 1-diphosphate + quinolinate => CO2 + beta-nicotinate D-ribonucleotide + diphosphate  (system)
   Genes: nadC [WP_054409803.1]

Genes: WP_113623187.1, nadC, WP_044714803.1

Subsystem: superpathway of nicotine biosynthesis